Inositol phosphate metabolism in Corynebacterium fournieri
Subsystem of 1852390.3 (emmamglass/ProbioticsAndWomensHealth), a genome-scale metabolic model of Corynebacterium fournieri. It holds 3 reactions and 3 genes.
The model file names no subsystems; reactions are grouped by the subsystem or pathway that their identifiers have in BiGG, VMH, KEGG or MetaCyc, so a group may be only a fragment of its pathway.
Gene identifiers with a prefix, such as fmo:C4N19_07540, appear to be sequence matches in KEGG and can belong to other species.

- Inositol 1,3,4,5-tetrakisphosphate + H2O <=> Ins(1,4,5)P3 + Phosphate in the cytosol. Inositol-1,3,4,5-Tetrakisphosphate 3-Phosphatase (EC 3.1.3.62), encoded by fmo:C4N19_07540.
- Inositol 1-phosphate + H2O => L-Inositol + Phosphate in the cytosol. 1D-myo-Inositol 1-phosphate phosphohydrolase (EC 3.1.3.25), encoded by cuv:CUREI_07710 or jli:EXU32_03905.
- Inositol 4-phosphate + H2O => Phosphate + L-Inositol in the cytosol. 1D-myo-Inositol 4-phosphate phosphohydrolase (EC 3.1.3.25), encoded by cuv:CUREI_07710 or jli:EXU32_03905.

Genes: fmo:C4N19_07540, cuv:CUREI_07710, jli:EXU32_03905